A KEGG organism pathway
Organism: Methanosarcina barkeri Fusaro (Prokaryotes > Archaea > Methanobacteriota > Methanosarcina) (part 4 of 5)
Derived from the reference map by orthology, which does not show that the pathway is active here.

Reaction sequence 58:
(5) N-Acetyl-alpha-D-galactosamine 1-phosphate <=> UDP-N-acetyl-D-galactosamine. UTP + N-Acetyl-alpha-D-galactosamine 1-phosphate <=> Diphosphate + UDP-N-acetyl-D-galactosamine (R10183, EC 2.7.7.83). Catalysed by UDP-N-acetylglucosamine diphosphorylase / glucose-1-phosphate thymidylyltransferase / UDP-N-acetylgalactosamine diphosphorylase / glucosamine-1-phosphate N-acetyltransferase / galactosamine-1-phosphate N-acetyltransferase: Mbar_A2020.

Reaction sequence 59 (genes listed for only part of it):
(1) L-Arginine <=> Agmatine. L-Arginine <=> Agmatine + CO2 (R00566, EC 4.1.1.19). Catalysed by arginine decarboxylase: Mbar_A2039, Mbar_A2492.
(2) Agmatine <=> Putrescine. Agmatine + H2O <=> Putrescine + Urea (R01157, EC 3.5.3.11). Catalysed by agmatinase: Mbar_A0694.
(3) New starting compound: S-Adenosyl-L-methionine <=> S-Adenosylmethioninamine. Reaction R00178. No gene is listed for this step.
(4) S-Adenosylmethioninamine + Putrescine <=> Spermidine. Reaction R01920. No gene is listed for this step.

Reaction sequence 60 (genes listed for only part of it):
(1) alpha-D-Glucose <=> alpha-D-Glucose 6-phosphate. Reaction R01786 or R02189. No gene is listed for this step.
(2) alpha-D-Glucose 6-phosphate <=> D-Glucose 1-phosphate. D-Glucose 1-phosphate <=> alpha-D-Glucose 6-phosphate (R00959, EC 5.4.2.2). Catalysed by phosphomannomutase / phosphoglucomutase: Mbar_A0721, Mbar_A2225.
(3) D-Glucose 1-phosphate <=> UDP-glucose. UTP + D-Glucose 1-phosphate <=> Diphosphate + UDP-glucose (R00289, EC 2.7.7.9). Catalysed by UTP--glucose-1-phosphate uridylyltransferase: Mbar_A1121, Mbar_A2905.

Reaction sequence 61 (genes listed for only part of it):
(1) D-Galactose <=> alpha-D-Galactose. Reaction R10619. No gene is listed for this step.
(2) alpha-D-Galactose <=> alpha-D-Galactose 1-phosphate. Reaction R01092. No gene is listed for this step.
(3) alpha-D-Galactose 1-phosphate + UDP-glucose <=> UDP-alpha-D-galactose + D-Glucose 1-phosphate. UDP-glucose + alpha-D-Galactose 1-phosphate <=> D-Glucose 1-phosphate + UDP-alpha-D-galactose (R00955, EC 2.7.7.12). Catalysed by UDPglucose--hexose-1-phosphate uridylyltransferase: Mbar_A0295.
(4) UDP-alpha-D-galactose <=> UDP-glucose. UDP-glucose <=> UDP-alpha-D-galactose (R00291, EC 5.1.3.2). Catalysed by UDP-glucose 4-epimerase: Mbar_A0036, Mbar_A1122.

Reaction sequence 62:
(1) Starch <=> D-Glucose 1-phosphate. Starch + Orthophosphate <=> Amylose + D-Glucose 1-phosphate (R02111, EC 2.4.1.1). Catalysed by glycogen phosphorylase: Mbar_A2997, Mbar_A3640.
(2) D-Glucose 1-phosphate <=> D-Glucose 6-phosphate (R08639, EC 5.4.2.2). Catalysed by phosphomannomutase / phosphoglucomutase: Mbar_A0721, Mbar_A2225.

Reaction sequence 63 (genes listed for only part of it):
(1) GMP <=> Guanosine. GMP + H2O <=> Guanosine + Orthophosphate (R01227, EC 3.1.3.5). Catalysed by 5'/3'-nucleotidase: Mbar_A1192.
(2) Guanosine <=> Guanine. Reaction R02147. No gene is listed for this step.
(3) Guanine <=> Xanthine. Guanine + H2O <=> Xanthine + Ammonia (R01676, EC 3.5.4.3). Catalysed by guanine deaminase: Mbar_A3057.
(4) Xanthine <=> Urate. Reaction R02103 or R02107. No gene is listed for this step.

Reaction sequence 64 (genes listed for only part of it):
(1) UDP-N-acetyl-alpha-D-glucosamine <=> UDP-N-acetyl-2-amino-2-deoxy-D-glucuronate. Reaction R00421. No gene is listed for this step.
(2) UDP-N-acetyl-2-amino-2-deoxy-D-glucuronate <=> UDP-N-acetyl-D-galactosaminuronic acid (R08706, EC 5.1.3.45). Catalysed by UDP-N-acetylglucosamine/UDP-N-acetyl-alpha-D-glucosaminouronate 4-epimerase: Mbar_A0021.
(3) From the substrate of step 1: UDP-N-acetyl-alpha-D-glucosamine <=> UDP-N-acetyl-D-galactosamine (R00418, EC 5.1.3.7). Catalysed by UDP-N-acetylglucosamine/UDP-N-acetyl-alpha-D-glucosaminouronate 4-epimerase: Mbar_A0021.
(4) UDP-N-acetyl-D-galactosamine <=> UDP-N-acetyl-D-galactosaminuronic acid. Reaction R06894. No gene is listed for this step.

Further reactions:
  Acetoacetyl-[acp] <=> (3R)-3-Hydroxybutanoyl-[acyl-carrier protein]. (3R)-3-Hydroxybutanoyl-[acyl-carrier protein] + NADP+ <=> Acetoacetyl-[acp] + NADPH + H+ (R04533, EC 1.1.1.100). Catalysed by 3-oxoacyl-[acyl-carrier protein] reductase: Mbar_A2512.
  3-Oxohexanoyl-[acp] <=> (3R)-3-Hydroxyhexanoyl-[acyl-carrier protein]. (3R)-3-Hydroxyhexanoyl-[acyl-carrier protein] + NADP+ <=> 3-Oxohexanoyl-[acp] + NADPH + H+ (R04953, EC 1.1.1.100). Catalysed by 3-oxoacyl-[acyl-carrier protein] reductase: Mbar_A2512.
  3-Oxooctanoyl-[acp] <=> (3R)-3-Hydroxyoctanoyl-[acyl-carrier protein]. (3R)-3-Hydroxyoctanoyl-[acyl-carrier protein] + NADP+ <=> 3-Oxooctanoyl-[acp] + NADPH + H+ (R04536, EC 1.1.1.100). Catalysed by 3-oxoacyl-[acyl-carrier protein] reductase: Mbar_A2512.
  3-Oxodecanoyl-[acp] <=> (3R)-3-Hydroxydecanoyl-[acyl-carrier protein]. (3R)-3-Hydroxydecanoyl-[acyl-carrier protein] + NADP+ <=> 3-Oxodecanoyl-[acp] + NADPH (R04534, EC 1.1.1.100). Catalysed by 3-oxoacyl-[acyl-carrier protein] reductase: Mbar_A2512.
  3-Oxododecanoyl-[acp] <=> (3R)-3-Hydroxydodecanoyl-[acyl-carrier protein]. (3R)-3-Hydroxydodecanoyl-[acyl-carrier protein] + NADP+ <=> 3-Oxododecanoyl-[acp] + NADPH + H+ (R04964, EC 1.1.1.100). Catalysed by 3-oxoacyl-[acyl-carrier protein] reductase: Mbar_A2512.
  3-Oxotetradecanoyl-[acp] <=> (3R)-3-Hydroxytetradecanoyl-[acyl-carrier protein]. (3R)-3-Hydroxytetradecanoyl-[acyl-carrier protein] + NADP+ <=> 3-Oxotetradecanoyl-[acp] + NADPH + H+ (R04566, EC 1.1.1.100). Catalysed by 3-oxoacyl-[acyl-carrier protein] reductase: Mbar_A2512.
  3-Oxohexadecanoyl-[acp] <=> (3R)-3-Hydroxypalmitoyl-[acyl-carrier protein]. (3R)-3-Hydroxypalmitoyl-[acyl-carrier protein] + NADP+ <=> 3-Oxohexadecanoyl-[acp] + NADPH + H+ (R04543, EC 1.1.1.100). Catalysed by 3-oxoacyl-[acyl-carrier protein] reductase: Mbar_A2512.
  3-Oxohexanoyl-CoA <=> Butanoyl-CoA + Acetyl-CoA. Acetyl-CoA + Butanoyl-CoA <=> CoA + 3-Oxohexanoyl-CoA (R01177, EC 2.3.1.9). Catalysed by acetyl-CoA C-acetyltransferase: Mbar_A0550.
  2-Oxoglutarate <=> L-Glutamate. L-Glutamate + NADP+ + H2O <=> 2-Oxoglutarate + Ammonia + NADPH + H+ (R00248, EC 1.4.1.13, 1.4.1.3). Catalysed by glutamate dehydrogenase (NAD(P)+): Mbar_A2938; glutamate synthase (NADPH) small chain: Mbar_A0227.
  7,8-Dihydroneopterin 3'-triphosphate <=> 7,8-Dihydroneopterin. 7,8-Dihydroneopterin 3'-triphosphate + 3 H2O <=> 7,8-Dihydroneopterin + 3 Orthophosphate (R04620, EC 3.1.3.1). Catalysed by alkaline phosphatase: Mbar_A1231.
  7,8-Dihydroneopterin <=> 6-(Hydroxymethyl)-7,8-dihydropterin. 7,8-Dihydroneopterin <=> Glycolaldehyde + 6-(Hydroxymethyl)-7,8-dihydropterin (R03504, EC 4.1.2.25). Catalysed by dihydroneopterin aldolase: Mbar_A0873.
  6-(Hydroxymethyl)-7,8-dihydropterin <=> 6-Hydroxymethyl-7,8-dihydropterin diphosphate. ATP + 6-(Hydroxymethyl)-7,8-dihydropterin <=> AMP + 6-Hydroxymethyl-7,8-dihydropterin diphosphate (R03503, EC 2.7.6.3). Catalysed by 2-amino-4-hydroxy-6-hydroxymethyldihydropteridine diphosphokinase: Mbar_A3612.
  6-(Hydroxymethyl)-7,8-dihydropterin <=> Dihydropteroate. 6-(Hydroxymethyl)-7,8-dihydropterin + 4-Aminobenzoate <=> Dihydropteroate + H2O (R03066, EC 2.5.1.15). Catalysed by dihydropteroate synthase: Mbar_A2314.
  6-Hydroxymethyl-7,8-dihydropterin diphosphate <=> Dihydropteroate. 6-Hydroxymethyl-7,8-dihydropterin diphosphate + 4-Aminobenzoate <=> Diphosphate + Dihydropteroate (R03067, EC 2.5.1.15). Catalysed by dihydropteroate synthase: Mbar_A2314.
  L-Methionine <=> S-Adenosyl-L-methionine. Orthophosphate + Diphosphate + S-Adenosyl-L-methionine <=> ATP + L-Methionine + H2O (R00177, EC 2.5.1.6). Catalysed by S-adenosylmethionine synthetase: Mbar_A1313, Mbar_A1862.
  S-Methyl-5-thio-D-ribose 1-phosphate <=> S-Methyl-5-thio-D-ribulose 1-phosphate (R04420, EC 5.3.1.23). Catalysed by methylthioribose-1-phosphate isomerase: Mbar_A1041.
  5-Oxopentanoate <=> Glutarate. 5-Oxopentanoate + NAD+ + H2O <=> Glutarate + NADH + H+ (R02401, EC 1.2.1.20). Catalysed by succinate-semialdehyde dehydrogenase / glutarate-semialdehyde dehydrogenase: Mbar_A0503, Mbar_A1620, Mbar_A2542.
  alpha-D-Glucose 6-phosphate <=> beta-D-Glucose 6-phosphate (R02739, EC 5.3.1.9). Catalysed by glucose-6-phosphate isomerase, archaeal: Mbar_A1750.
  L-Glutamate <=> L-Glutamyl-tRNA(Glu). tRNA(Glu) + L-Glutamate + ATP <=> L-Glutamyl-tRNA(Glu) + Diphosphate + AMP (R05578, EC 6.1.1.17). Catalysed by glutamyl-tRNA synthetase: Mbar_A1470.
  2-Phosphoglycolate <=> Glycolate. 2-Phosphoglycolate + H2O <=> Glycolate + Orthophosphate (R01334, EC 3.1.3.18). Catalysed by phosphoglycolate phosphatase: Mbar_A2726; phosphoglycolate phosphatase: Mbar_A2337.
  Glycolate + Oxygen <=> Glyoxylate + Hydrogen peroxide (R00475, EC 1.1.3.15). Catalysed by glycolate dehydrogenase FAD-linked subunit: Mbar_A0951.
  3-Ketoglutaryl-[acp] methyl ester <=> 3-Hydroxyglutaryl-[acp] methyl ester. 3-Ketoglutaryl-[acp] methyl ester + NADPH + H+ <=> 3-Hydroxyglutaryl-[acp] methyl ester + NADP+ (R10116, EC 1.1.1.100). Catalysed by 3-oxoacyl-[acyl-carrier protein] reductase: Mbar_A2512.
  3-Ketopimeloyl-[acp] methyl ester <=> 3-Hydroxypimeloyl-[acp] methyl ester. 3-Ketopimeloyl-[acp] methyl ester + NADPH + H+ <=> 3-Hydroxypimeloyl-[acp] methyl ester + NADP+ (R10120, EC 1.1.1.100). Catalysed by 3-oxoacyl-[acyl-carrier protein] reductase: Mbar_A2512.
  Adenylyl-[sulfur-carrier protein] <=> Thiocarboxy-[sulfur-carrier protein]. [Enzyme]-S-sulfanylcysteine + Adenylyl-[sulfur-carrier protein] + Reduced acceptor <=> AMP + Thiocarboxy-[sulfur-carrier protein] + [Enzyme]-cysteine + Acceptor (R07461, EC 2.8.1.4). Catalysed by tRNA uracil 4-sulfurtransferase: Mbar_A0010.
  4-Hydroxy-3-polyprenylbenzoate <=> 2-Polyprenylphenol. 2-Polyprenylphenol + CO2 <=> 4-Hydroxy-3-polyprenylbenzoate (R04985, EC 4.1.1.98). Catalysed by flavin prenyltransferase: Mbar_A1628.
  UDP-glucose <=> UDP-glucuronate. UDP-glucose + H2O + 2 NAD+ <=> UDP-glucuronate + 2 NADH + 2 H+ (R00286, EC 1.1.1.22). Catalysed by UDPglucose 6-dehydrogenase: Mbar_A1120.
  N-Succinyl-2-L-amino-6-oxoheptanedioate <=> N-Succinyl-LL-2,6-diaminoheptanedioate. N-Succinyl-LL-2,6-diaminoheptanedioate + 2-Oxoglutarate <=> N-Succinyl-2-L-amino-6-oxoheptanedioate + L-Glutamate (R04475, EC 2.6.1.17). Catalysed by acetylornithine/N-succinyldiaminopimelate aminotransferase: Mbar_A0871, Mbar_A3279.
  Phenylacetic acid <=> Phenylacetyl-CoA. ATP + Phenylacetic acid + CoA <=> AMP + Diphosphate + Phenylacetyl-CoA (R02539, EC 6.2.1.30). Catalysed by phenylacetate-CoA ligase: Mbar_A0211, Mbar_A2872, Mbar_A2986.
  L-Formylkynurenine <=> L-Kynurenine. L-Formylkynurenine + H2O <=> Formate + L-Kynurenine (R01959, EC 3.5.1.9). Catalysed by arylformamidase: Mbar_A0249.
  (Z)-But-2-ene-1,2,3-tricarboxylate <=> (2S,3R)-3-Hydroxybutane-1,2,3-tricarboxylate. (2S,3R)-3-Hydroxybutane-1,2,3-tricarboxylate <=> (Z)-But-2-ene-1,2,3-tricarboxylate + H2O (R04425, EC 4.2.1.99). Catalysed by aconitate hydratase A / 2-methylisocitrate dehydratase: Mbar_A0714.
  L-Leucine <=> 4-Methyl-2-oxopentanoate. L-Leucine + 2-Oxoglutarate <=> 4-Methyl-2-oxopentanoate + L-Glutamate (R01090, EC 2.6.1.42). Catalysed by branched-chain amino acid aminotransferase: Mbar_A0576.
  Oxaloacetate <=> L-Aspartate. L-Aspartate + 2-Oxoglutarate <=> Oxaloacetate + L-Glutamate (R00355, EC 2.6.1.1). Catalysed by aspartate aminotransferase: Mbar_A2083, Mbar_A3133.
  Indoleglycerol phosphate <=> Indole. Indoleglycerol phosphate <=> Indole + D-Glyceraldehyde 3-phosphate (R02340, EC 4.2.1.20). Catalysed by tryptophan synthase alpha chain: Mbar_A3623; tryptophan synthase beta chain: Mbar_A3622; tryptophan synthase beta chain: Mbar_A3503.
  Nitrogen <=> Ammonia. 16 ATP + Nitrogen + 8 Reduced ferredoxin + 8 H+ + 16 H2O <=> 16 Orthophosphate + 16 ADP + 8 Oxidized ferredoxin + 2 Ammonia + Hydrogen (R05185, EC 1.18.6.1). Catalysed by nitrogenase delta subunit: Mbar_A1552; nitrogenase molybdenum-iron protein alpha chain: Mbar_A0168, Mbar_A1553; nitrogenase iron protein NifH: Mbar_A0171, Mbar_A2703; nitrogenase molybdenum-iron protein beta chain: Mbar_A0167, Mbar_A1551.
  Nitrogen <=> Ammonia. 12 Reduced ferredoxin + 12 H+ + Nitrogen + 40 ATP + 40 H2O <=> 12 Oxidized ferredoxin + 3 Hydrogen + 2 Ammonia + 40 ADP + 40 Orthophosphate (R12084, EC 1.18.6.2). Catalysed by vanadium-dependent nitrogenase alpha chain: Mbar_A2278; vanadium-dependent nitrogenase beta chain: Mbar_A2276; vanadium nitrogenase delta subunit: Mbar_A2277; vanadium nitrogenase iron protein: Mbar_A2281.
  7,8-Dihydroneopterin 3'-triphosphate <=> 6-Carboxy-5,6,7,8-tetrahydropterin. 7,8-Dihydroneopterin 3'-triphosphate + H2O <=> 6-Carboxy-5,6,7,8-tetrahydropterin + Acetaldehyde + Triphosphate (R09959, EC 4.1.2.50). Catalysed by 6-pyruvoyltetrahydropterin/6-carboxytetrahydropterin synthase: Mbar_A0134, Mbar_A2626.
  6-Carboxy-5,6,7,8-tetrahydropterin <=> 7-Carboxy-7-carbaguanine. 6-Carboxy-5,6,7,8-tetrahydropterin <=> 7-Carboxy-7-carbaguanine + Ammonia (R10002, EC 4.3.99.3). Catalysed by 7-carboxy-7-deazaguanine synthase: Mbar_A0135.
  7-Carboxy-7-carbaguanine <=> 7-Cyano-7-carbaguanine. 2 ATP + Ammonia + 7-Carboxy-7-carbaguanine <=> 2 AMP + 2 Diphosphate + 7-Cyano-7-carbaguanine (R09978, EC 6.3.4.20). Catalysed by 7-cyano-7-deazaguanine synthase: Mbar_A0137.
  5,10-Methylenetetrahydrofolate <=> 5-Methyltetrahydrofolate. 5-Methyltetrahydrofolate + NAD+ <=> 5,10-Methylenetetrahydrofolate + NADH + H+ (R07168, EC 1.5.1.54). Catalysed by methylenetetrahydrofolate reductase (NADH): Mbar_A2312.
  Tetrahydrofolate + Acetyl-CoA <=> CO + 5-Methyltetrahydrofolate. Tetrahydrofolate + Acetyl-CoA <=> 5-Methyltetrahydrofolate + CoA + CO (R10243, EC 2.1.1.258, 2.3.1.169). Catalysed by acetyl-CoA decarbonylase/synthase, CODH/ACS complex subunit delta: Mbar_A0200, Mbar_A0430; acetyl-CoA decarbonylase/synthase, CODH/ACS complex subunit gamma: Mbar_A0199, Mbar_A0429.
  2-Oxo-3-hydroxy-4-phosphobutanoate <=> O-Phospho-4-hydroxy-L-threonine. O-Phospho-4-hydroxy-L-threonine + 2-Oxoglutarate <=> 2-Oxo-3-hydroxy-4-phosphobutanoate + L-Glutamate (R05085, EC 2.6.1.52). Catalysed by phosphoserine aminotransferase: Mbar_A1294.
  IMP <=> Inosine. IMP + H2O <=> Inosine + Orthophosphate (R01126, EC 3.1.3.5). Catalysed by 5'/3'-nucleotidase: Mbar_A1192.
  AMP <=> Adenosine. AMP + H2O <=> Adenosine + Orthophosphate (R00183, EC 3.1.3.5). Catalysed by 5'/3'-nucleotidase: Mbar_A1192.
  Thiamin monophosphate <=> Thiamine. Thiamin monophosphate + H2O <=> Thiamine + Orthophosphate (R02135, EC 3.1.3.1, 3.1.3.100). Catalysed by alkaline phosphatase: Mbar_A1231; ribosome biogenesis GTPase / thiamine phosphate phosphatase: Mbar_A2720.
  Starch <=> Maltodextrin. Starch + n H2O <=> (n+1) Maltodextrin (R11261, EC 3.2.1.68). Catalysed by isoamylase: Mbar_A2517.
  7,8-Dihydroneopterin 3'-triphosphate <=> 6-Pyruvoyltetrahydropterin. 7,8-Dihydroneopterin 3'-triphosphate <=> 6-Pyruvoyltetrahydropterin + Triphosphate (R04286, EC 4.2.3.12). Catalysed by 6-pyruvoyltetrahydropterin/6-carboxytetrahydropterin synthase: Mbar_A0134, Mbar_A2626.
  Ammonia <=> L-Glutamine. ATP + L-Glutamate + Ammonia <=> ADP + Orthophosphate + L-Glutamine (R00253, EC 6.3.1.2). Catalysed by glutamine synthetase: Mbar_A0666, Mbar_A2180.
  (2R)-3-Sulfolactate <=> 3-Sulfopyruvate. (2R)-3-Sulfolactate + NAD+ <=> 3-Sulfopyruvate + NADH + H+ (R07136, EC 1.1.1.37). Catalysed by malate dehydrogenase: Mbar_A1748.
  3-Sulfopyruvate <=> Sulfoacetaldehyde. 3-Sulfopyruvate <=> Sulfoacetaldehyde + CO2 (R05774, EC 4.1.1.79). Catalysed by sulfopyruvate decarboxylase: Mbar_A3542.
  D-Glyceraldehyde <=> D-Glycerate. D-Glyceraldehyde + H2O + Oxidized ferredoxin <=> D-Glycerate + H+ + Reduced ferredoxin (R08571, EC 1.2.7.5). Catalysed by aldehyde:ferredoxin oxidoreductase: Mbar_A0696.
  L-Aspartate <=> beta-Alanine. L-Aspartate <=> beta-Alanine + CO2 (R00489, EC 4.1.1.11, 4.1.1.15). Catalysed by glutamate decarboxylase: Mbar_A2744; tyrosine decarboxylase / aspartate 1-decarboxylase: Mbar_A0977.
  O-Phospho-L-homoserine <=> L-Threonine. O-Phospho-L-homoserine + H2O <=> L-Threonine + Orthophosphate (R01466, EC 4.2.3.1). Catalysed by threonine synthase: Mbar_A2049.
  UDP-2,3-diacetamido-2,3-dideoxy-alpha-D-glucuronate <=> UDP-2,3-diacetamido-2,3-dideoxy-alpha-D-mannuronate (R09600, EC 5.1.3.23). Catalysed by UDP-GlcNAc3NAcA epimerase: Mbar_A0052, Mbar_A2140.
  1D-myo-Inositol 3-phosphate <=> myo-Inositol. 1D-myo-Inositol 3-phosphate + H2O <=> myo-Inositol + Orthophosphate (R01187, EC 3.1.3.25). Catalysed by myo-inositol-1(or 4)-monophosphatase: Mbar_A2190.
  3'-Phosphoadenylyl sulfate <=> Sulfite. Thioredoxin + 3'-Phosphoadenylyl sulfate <=> Thioredoxin disulfide + Sulfite + Adenosine 3',5'-bisphosphate (R02021, EC 1.8.4.8). Catalysed by phosphoadenosine phosphosulfate reductase: Mbar_A0559, Mbar_A2943.
  (S)-1-Pyrroline-5-carboxylate <=> L-Proline. L-Proline + NAD+ <=> (S)-1-Pyrroline-5-carboxylate + NADH + H+ (R01248, EC 1.5.1.2). Catalysed by pyrroline-5-carboxylate reductase: Mbar_A0480.
  Methanol <=> 2-(Methylthio)ethanesulfonate. Methanol + Coenzyme M <=> 2-(Methylthio)ethanesulfonate + H2O (R09098, EC 2.1.1.246, 2.1.1.90). Catalysed by methanol---5-hydroxybenzimidazolylcobamide Co-methyltransferase: Mbar_A0741, Mbar_A1064, Mbar_A3638; [methyl-Co(III) methanol/glycine betaine-specific corrinoid protein]:coenzyme M methyltransferase: Mbar_A1054, Mbar_A1688, Mbar_A3639; methanol corrinoid protein: Mbar_A0740, Mbar_A1063, Mbar_A3637.
  Phosphatidylserine <=> Phosphatidylethanolamine. Phosphatidylserine <=> Phosphatidylethanolamine + CO2 (R02055, EC 4.1.1.65). Catalysed by phosphatidylserine decarboxylase: Mbar_A0875.
  L-Arogenate <=> L-Phenylalanine. L-Arogenate <=> L-Phenylalanine + H2O + CO2 (R00691, EC 4.2.1.51). Catalysed by prephenate dehydratase: Mbar_A1930.
  L-Ornithine <=> Putrescine. L-Ornithine <=> Putrescine + CO2 (R00670, EC 4.1.1.17). Catalysed by ornithine decarboxylase: Mbar_A2177.
  UDP-N-acetyl-D-mannosamine <=> UDP-N-acetyl-D-mannosaminouronate. UDP-N-acetyl-D-mannosamine + 2 NAD+ + H2O <=> UDP-N-acetyl-D-mannosaminouronate + 2 NADH + 2 H+ (R03317, EC 1.1.1.336). Catalysed by UDP-N-acetyl-D-mannosaminuronic acid dehydrogenase: Mbar_A1139.
  D-Ribose 5-phosphate <=> 5-Phospho-alpha-D-ribose 1-diphosphate. ATP + D-Ribose 5-phosphate <=> AMP + 5-Phospho-alpha-D-ribose 1-diphosphate (R01049, EC 2.7.6.1). Catalysed by ribose-phosphate pyrophosphokinase: Mbar_A0363.
  ADP + Orthophosphate <=> ATP + H2O. ATP + H2O <=> ADP + Orthophosphate (R00086, EC 3.6.1.15). Catalysed by nucleoside-triphosphatase: Mbar_A3054.
  D-Ribose 5-phosphate + D-Glyceraldehyde 3-phosphate + L-Glutamine <=> Pyridoxal phosphate. D-Ribose 5-phosphate + D-Glyceraldehyde 3-phosphate + L-Glutamine <=> Pyridoxal phosphate + L-Glutamate + 3 H2O + Orthophosphate (R10089, EC 4.3.3.6). Catalysed by pyridoxal 5'-phosphate synthase pdxS subunit: Mbar_A3581; pyridoxal 5'-phosphate synthase pdxT subunit: Mbar_A3580.
  3-Oxostearoyl-[acp] <=> (3R)-3-Hydroxyoctadecanoyl-[acyl-carrier protein]. 3-Oxostearoyl-[acp] + NADPH + H+ <=> (3R)-3-Hydroxyoctadecanoyl-[acyl-carrier protein] + NADP+ (R07763, EC 1.1.1.100). Catalysed by 3-oxoacyl-[acyl-carrier protein] reductase: Mbar_A2512.
  Retinol <=> Retinal. Retinol + NAD+ <=> Retinal + NADH + H+ (R02124, EC 1.1.1.1). Catalysed by alcohol dehydrogenase: Mbar_A0784.
  CoA <=> Acyl-carrier protein. CoA + Apo-[acyl-carrier protein] <=> Adenosine 3',5'-bisphosphate + Acyl-carrier protein (R01625, EC 2.7.8.-). Catalysed by 4'-phosphopantetheinyl transferase: Mbar_A0265.
  3-Oxopropanoate <=> beta-Alanine. beta-Alanine + 2-Oxoglutarate <=> 3-Oxopropanoate + L-Glutamate (R00908, EC 2.6.1.19). Catalysed by 4-aminobutyrate aminotransferase: Mbar_A2386.
  Propanoyl-CoA <=> Propanoyl phosphate. Propanoyl-CoA + Orthophosphate <=> Propanoyl phosphate + CoA (R00921, EC 2.3.1.8). Catalysed by phosphate acetyltransferase: Mbar_A1821.
  L-Glutamate <=> L-Glutamine. L-Glutamine + H2O <=> L-Glutamate + Ammonia (R00256, EC 3.5.1.2, 6.3.5.5). Catalysed by carbamoyl-phosphate synthase large subunit: Mbar_A2374; carbamoyl-phosphate synthase small subunit: Mbar_A2375; phosphoribosylformylglycinamidine synthase subunit PurQ / glutaminase: Mbar_A2755.
  2-Oxoglutarate <=> L-Glutamate. 2 L-Glutamate + NADP+ <=> L-Glutamine + 2-Oxoglutarate + NADPH + H+ (R00114, EC 1.4.1.13). Catalysed by glutamate synthase (NADPH) small chain: Mbar_A0227.
  2-Oxoglutarate <=> L-Glutamate. L-Glutamate + NAD+ + H2O <=> 2-Oxoglutarate + Ammonia + NADH + H+ (R00243, EC 1.4.1.3). Catalysed by glutamate dehydrogenase (NAD(P)+): Mbar_A2938.
  (4R)-4-Hydroxy-2-oxoglutarate <=> L-erythro-4-Hydroxyglutamate. L-erythro-4-Hydroxyglutamate + 2-Oxoglutarate <=> (4R)-4-Hydroxy-2-oxoglutarate + L-Glutamate (R05052, EC 2.6.1.1). Catalysed by aspartate aminotransferase: Mbar_A2083, Mbar_A3133.
  Glyoxylate <=> Glycolate. Glycolate + Acceptor <=> Glyoxylate + Reduced acceptor (R00476, EC 1.1.99.14). Catalysed by glycolate dehydrogenase FAD-linked subunit: Mbar_A0951.
  Acetate <=> Acetyl adenylate. ATP + Acetate <=> Diphosphate + Acetyl adenylate (R00316, EC 6.2.1.1). Catalysed by acetyl-CoA synthetase: Mbar_A2172.
  Acetyl adenylate <=> Acetyl-CoA. Acetyl adenylate + CoA <=> AMP + Acetyl-CoA (R00236, EC 6.2.1.1). Catalysed by acetyl-CoA synthetase: Mbar_A2172.
  alpha-D-Ribose 1,2-cyclic phosphate 5-phosphate <=> D-Ribose 1,5-bisphosphate. alpha-D-Ribose 1,2-cyclic phosphate 5-phosphate + H2O <=> D-Ribose 1,5-bisphosphate (R10205, EC 3.1.4.55). Catalysed by phosphoribosyl 1,2-cyclic phosphate phosphodiesterase: Mbar_A0528.
  (S)-Lactate <=> (R)-Lactate (R01450, EC 5.1.2.1). Catalysed by lactate racemase: Mbar_A3718, Mbar_A3719, Mbar_A3720.
  Acetyl phosphate <=> Acetate. Acetyl phosphate + H2O <=> Acetate + Orthophosphate (R00317, EC 3.6.1.7). Catalysed by acylphosphatase: Mbar_A3282.
  L-Cysteate <=> 3-Sulfopyruvate. L-Cysteate + 2-Oxoglutarate <=> 3-Sulfopyruvate + L-Glutamate (R02433, EC 2.6.1.1). Catalysed by aspartate aminotransferase: Mbar_A2083, Mbar_A3133.
  3-Sulfinylpyruvate <=> 3-Sulfino-L-alanine. 3-Sulfino-L-alanine + 2-Oxoglutarate <=> 3-Sulfinylpyruvate + L-Glutamate (R02619, EC 2.6.1.1). Catalysed by aspartate aminotransferase: Mbar_A2083, Mbar_A3133.
  L-Cysteine + [Enzyme]-cysteine <=> [Enzyme]-S-sulfanylcysteine. [Enzyme]-cysteine + L-Cysteine <=> [Enzyme]-S-sulfanylcysteine + L-Alanine (R07460, EC 2.8.1.7). Catalysed by cysteine desulfurase: Mbar_A1737, Mbar_A2424, Mbar_A3201.
  3-Sulfino-L-alanine <=> Hypotaurine. 3-Sulfino-L-alanine <=> Hypotaurine + CO2 (R02466, EC 4.1.1.15). Catalysed by glutamate decarboxylase: Mbar_A2744.
  Taurine <=> L-Cysteate. L-Cysteate <=> Taurine + CO2 (R01682, EC 4.1.1.15). Catalysed by glutamate decarboxylase: Mbar_A2744.
  Mercaptopyruvate <=> L-Cysteine. L-Cysteine + 2-Oxoglutarate <=> Mercaptopyruvate + Glutamate (R00896, EC 2.6.1.1). Catalysed by aspartate aminotransferase: Mbar_A2083, Mbar_A3133.
  Phosphoenolpyruvate <=> Pyruvate. Nucleoside triphosphate + Pyruvate <=> NDP + Phosphoenolpyruvate (R02320, EC 2.7.1.40). Catalysed by pyruvate kinase: Mbar_A0175.
  Phosphoenolpyruvate <=> Enolpyruvoyl-2-diphospho-5'-guanosine. Phosphoenolpyruvate + GTP <=> Enolpyruvoyl-2-diphospho-5'-guanosine + Diphosphate (R12646, EC 2.7.7.105). Catalysed by 2-phospho-L-lactate/phosphoenolpyruvate guanylyltransferase: Mbar_A3418.
  Enolpyruvoyl-2-diphospho-5'-guanosine <=> Dehydro coenzyme F420-0. Enolpyruvoyl-2-diphospho-5'-guanosine + 7,8-Didemethyl-8-hydroxy-5-deazariboflavin <=> GMP + Dehydro coenzyme F420-0 (R12648, EC 2.7.8.28). Catalysed by LPPG:FO 2-phospho-L-lactate transferase: Mbar_A1631.
  L-Threonine O-3-phosphate <=> D-1-Aminopropan-2-ol O-phosphate. L-Threonine O-3-phosphate <=> D-1-Aminopropan-2-ol O-phosphate + CO2 (R06530, EC 4.1.1.81). Catalysed by threonine-phosphate decarboxylase: Mbar_A3453.
  D-Glutamate <=> D-Glutamine. D-Glutamine + H2O <=> D-Glutamate + Ammonia (R01579, EC 3.5.1.2). Catalysed by phosphoribosylformylglycinamidine synthase subunit PurQ / glutaminase: Mbar_A2755.
  5'-Methylthioadenosine <=> 5'-S-Methyl-5'-thioinosine. 5'-Methylthioadenosine + H2O <=> 5'-S-Methyl-5'-thioinosine + Ammonia (R09660, EC 3.5.4.31). Catalysed by 5-methylthioadenosine/S-adenosylhomocysteine deaminase: Mbar_A3252.
  5'-S-Methyl-5'-thioinosine <=> S-Methyl-5-thio-D-ribose 1-phosphate. 5'-S-Methyl-5'-thioinosine + Orthophosphate <=> Hypoxanthine + S-Methyl-5-thio-D-ribose 1-phosphate (R09668, EC 2.4.2.44). Catalysed by 5'-methylthioinosine phosphorylase: Mbar_A3594.
  L-Phenylalanine <=> N-Acetyl-L-phenylalanine. Acetyl-CoA + L-Phenylalanine <=> CoA + N-Acetyl-L-phenylalanine (R00693, EC 2.3.1.53). Catalysed by L-phenylalanine/L-methionine N-acetyltransferase: Mbar_A1180.
  D-Fructose 1,6-bisphosphate <=> 6-Deoxy-5-ketofructose 1-phosphate. Methylglyoxal + D-Fructose 1,6-bisphosphate <=> D-Glyceraldehyde 3-phosphate + 6-Deoxy-5-ketofructose 1-phosphate (R10049, EC 2.2.1.11). Catalysed by fructose-bisphosphate aldolase / 6-deoxy-5-ketofructose 1-phosphate synthase: Mbar_A0176, Mbar_A2224.
  6-Deoxy-5-ketofructose 1-phosphate <=> 2-Amino-3,7-dideoxy-D-threo-hept-6-ulosonic acid. L-Aspartate 4-semialdehyde + 6-Deoxy-5-ketofructose 1-phosphate <=> 2-Amino-3,7-dideoxy-D-threo-hept-6-ulosonic acid + Hydroxypyruvaldehyde phosphate (R08568, EC 2.2.1.10). Catalysed by fructose-bisphosphate aldolase / 2-amino-3,7-dideoxy-D-threo-hept-6-ulosonate synthase: Mbar_A0753, Mbar_A0920.
  2-Amino-3,7-dideoxy-D-threo-hept-6-ulosonic acid <=> 3-Dehydroquinate. 2-Amino-3,7-dideoxy-D-threo-hept-6-ulosonic acid + H2O + NAD+ <=> 3-Dehydroquinate + Ammonia + NADH + H+ (R08569, EC 1.4.1.24). Catalysed by 3-dehydroquinate synthase II: Mbar_A0921.
  Guanosine 3'-diphosphate 5'-triphosphate <=> Guanosine 3',5'-bis(diphosphate). Guanosine 3'-diphosphate 5'-triphosphate + H2O <=> Guanosine 3',5'-bis(diphosphate) + Orthophosphate (R03409, EC 3.6.1.11, 3.6.1.40). Catalysed by exopolyphosphatase / guanosine-5'-triphosphate,3'-diphosphate pyrophosphatase: Mbar_A1198.
  GDP <=> GTP. GTP + Pyruvate <=> GDP + Phosphoenolpyruvate (R00430, EC 2.7.1.40). Catalysed by pyruvate kinase: Mbar_A0175.
  GTP <=> 3',5'-Cyclic GMP. GTP <=> 3',5'-Cyclic GMP + Diphosphate (R00434, EC 4.6.1.1). Catalysed by adenylate cyclase, class 2: Mbar_A0548.
  3',5'-Cyclic GMP <=> GMP. 3',5'-Cyclic GMP + H2O <=> GMP (R01234, EC 3.1.4.17). Catalysed by 3',5'-cyclic-nucleotide phosphodiesterase: Mbar_A0118.
  GMP <=> Guanosine. ATP + Guanosine <=> ADP + GMP (R01228, EC 2.7.1.73). Catalysed by nucleoside kinase: Mbar_A2903.
  Xanthosine 5'-phosphate <=> Xanthosine. Xanthosine 5'-phosphate + H2O <=> Xanthosine + Orthophosphate (R02719, EC 3.1.3.5). Catalysed by 5'/3'-nucleotidase: Mbar_A1192.
  dGTP <=> dGMP. dGTP + H2O <=> dGMP + Diphosphate (R01855, EC 3.6.1.-). Catalysed by XTP/dITP diphosphohydrolase: Mbar_A0278.
  Deoxyguanosine <=> dGMP. dGMP + H2O <=> Deoxyguanosine + Orthophosphate (R01968, EC 3.1.3.5). Catalysed by 5'/3'-nucleotidase: Mbar_A1192.
  GTP <=> 7,8-Dihydroneopterin 2',3'-cyclic phosphate. GTP + H2O <=> 7,8-Dihydroneopterin 2',3'-cyclic phosphate + Formate + Diphosphate (R10348, EC 3.5.4.39). Catalysed by GTP cyclohydrolase IV: Mbar_A1183.
  GTP <=> dGTP. GTP + Formate <=> dGTP + CO2 + H2O (R11633, EC 1.1.98.6). Catalysed by ribonucleoside-triphosphate reductase (formate): Mbar_A1037.
  Tetrahydrofolate <=> 5,10-Methenyltetrahydrofolate. 5'-Phosphoribosylglycinamide + 5,10-Methenyltetrahydrofolate + H2O <=> 5'-Phosphoribosyl-N-formylglycinamide + Tetrahydrofolate (R04326, EC 2.1.2.2). Catalysed by phosphoribosylglycinamide formyltransferase 1: Mbar_A1295, Mbar_A2317.
  L-Methionine <=> Methanethiol. O-Acetyl-L-homoserine + Methanethiol <=> L-Methionine + Acetate (R00651, EC 2.5.1.49). Catalysed by O-acetylhomoserine (thiol)-lyase: Mbar_A2427.
  AMP <=> Adenine. AMP + Diphosphate <=> Adenine + 5-Phospho-alpha-D-ribose 1-diphosphate (R00190, EC 2.4.2.7). Catalysed by adenine phosphoribosyltransferase: Mbar_A1633.
  ATP <=> 3',5'-Cyclic AMP. ATP <=> 3',5'-Cyclic AMP + Diphosphate (R00089, EC 4.6.1.1). Catalysed by adenylate cyclase, class 2: Mbar_A0548.
  3',5'-Cyclic AMP <=> AMP. 3',5'-Cyclic AMP + H2O <=> AMP (R00191, EC 3.1.4.17). Catalysed by 3',5'-cyclic-nucleotide phosphodiesterase: Mbar_A0118.
  dATP <=> dADP. dATP + Pyruvate <=> dADP + Phosphoenolpyruvate (R01138, EC 2.7.1.40). Catalysed by pyruvate kinase: Mbar_A0175.
  dADP <=> dAMP. ATP + dAMP <=> ADP + dADP (R01547, EC 2.7.4.3). Catalysed by adenylate kinase: Mbar_A0086; adenylate kinase: Mbar_A0258.

Name of this pathway: Metabolic pathways - Methanosarcina barkeri Fusaro
KEGG pathway mba01100
